Porphyrin and chlorophyll metabolism in Pseudomonas aeruginosa
Subsystem of Pseudomonas_aeruginosa_RSW15_SEED_model (liaochen1988/Source_code_for_Pseudomonas_Metabolomics_Paper), a genome-scale metabolic model of Pseudomonas aeruginosa. It holds 30 reactions and 21 genes.
The model file names no subsystems; reactions are grouped by the subsystem or pathway that their identifiers have in BiGG, VMH, KEGG or MetaCyc, so a group may be only a fragment of its pathway.

1. Uroporphyrinogen I carboxy-lyase, EC 4.1.1.37
   4 H+ + UroporphyrinogenI <=> 4 CO2 + CoproporphyrinogenI  (cytosol_0)
   Genes: fig|287.6645.peg.5856

2. 5 aminolevulinate hydro lyase adding 5 aminolevulinate and cyclizing porphobilinogen forming, EC 4.2.1.24
   2 5-Aminolevulinate => 2 H2O + H+ + Porphobilinogen  (cytosol_0)
   Genes: fig|287.6645.peg.6158

3. porphobilinogen 4 2 carboxyethyl 3 carboxymethylpyrrol 2 ylmethyltransferase hydrolysing, EC 2.5.1.61, 4.3.1.8
   H2O + 4 Porphobilinogen => 4 NH3 + Hydroxymethylbilane  (cytosol_0)
   Genes: fig|287.6645.peg.6176

4. Hydroxymethylbilane hydro-lyase(cyclizing), EC 4.2.1.75
   Hydroxymethylbilane <=> H2O + UroporphyrinogenIII  (cytosol_0)
   Genes: fig|287.6645.peg.6175 or fig|287.6645.peg.4879

5. Uroporphyrinogen-III carboxy-lyase, EC 4.1.1.37
   4 H+ + UroporphyrinogenIII <=> 4 CO2 + CoproporphyrinogenIII  (cytosol_0)
   Genes: fig|287.6645.peg.5856

6. coproporphyrinogen III S adenosyl L methionine oxidoreductasedecarboxylating, EC 1.3.98.3, 1.3.99.22
   2 S-Adenosyl-L-methionine + CoproporphyrinogenIII <=> 2 CO2 + 2 L-Methionine + ProtoporphyrinogenIX + 2 5'-Deoxyadenosine  (cytosol_0)
   Genes: fig|287.6645.peg.4098

7. Coproporphyrinogen:oxygen oxidoreductase(decarboxylating), EC 1.3.3.3
   O2 + 2 H+ + CoproporphyrinogenIII <=> 2 H2O + 2 CO2 + ProtoporphyrinogenIX  (cytosol_0)
   Genes: fig|287.6645.peg.24

8. Protoporphyrinogen-IX:oxygen oxidoreductase, EC 1.3.3.4
   3 O2 + 2 ProtoporphyrinogenIX => 2 Protoporphyrin + 6 H2O  (cytosol_0)
   Genes: unknown gene

9. protoheme ferro lyase protoporphyrin forming, EC 4.99.1.1
   Protoporphyrin + Fe2+ <=> Heme + 2 H+  (cytosol_0)
   Genes: fig|287.6645.peg.5445

10. L-threonine-O-3-phosphate carboxy-lyase, EC 4.1.1.81
   H+ + L-Threonine phosphate => CO2 + (R)-1-Aminopropan-2-yl phosphate  (cytosol_0)
   Genes: fig|287.6645.peg.4375

11. adenosylcobyric acid:(R)-1-aminopropan-2-yl phosphate ligase, EC 6.3.1.10
   ATP + (R)-1-Aminopropan-2-yl phosphate + Adenosylcobyric acid <=> ADP + Phosphate + H+ + Adenosyl cobinamide phosphate  (cytosol_0)
   Genes: fig|287.6645.peg.4376

12. Adenosyl cobinamide kinase, EC 2.7.1.156
   ATP + Adenosyl cobinamide <=> ADP + H+ + Adenosyl cobinamide phosphate  (cytosol_0)
   Genes: fig|287.6645.peg.4373

13. Adenosyl cobinamide phosphate guanyltransferase, EC 2.7.7.62
   GTP + Adenosyl cobinamide phosphate <=> PPi + H+ + Adenosylcobinamide-GDP  (cytosol_0)
   Genes: fig|287.6645.peg.4373

14. Adenosylcobalamin 5'-phosphate synthase, EC 2.7.8.26
   alpha-Ribazole + Adenosylcobinamide-GDP <=> H+ + GMP + Calomide  (cytosol_0)
   Genes: fig|287.6645.peg.4370

15. rxn04413, EC 2.7.1.156
   GTP + Adenosyl cobinamide <=> GDP + H+ + Adenosyl cobinamide phosphate  (cytosol_0)
   Genes: fig|287.6645.peg.4373

16. precorrin-8X methylmutase, EC 5.4.1.2, 5.4.99.60
   2 H+ + Cobalt-precorrin 8 <=> Cobyrinate  (cytosol_0)
   Genes: fig|287.6645.peg.6269

17. cobalt precorrin 5A acylhydrolase, EC 3.7.1.12
   H2O + Cobalt-precorrin 5 <=> Acetaldehyde + Cobalt-precorrin 5B  (cytosol_0)
   Genes: fig|287.6645.peg.3528

18. cob(II)yrinic acid-a,c-diamide:FMN oxidoreductase, EC 1.16.8.1
   FMNH2 + 2 Cob(II)yrinate diamide <=> FMN + 3 H+ + 2 Cob(I)yrinate diamide  (cytosol_0)
   Genes: fig|287.6645.peg.4377

19. ATP:cob(I)yrinic acid-a,c-diamide Cobeta-adenosyltransferase, EC 2.5.1.17
   ATP + H+ + Cob(I)yrinate diamide <=> Triphosphate + Adenosyl cobyrinate diamide  (cytosol_0)
   Genes: fig|287.6645.peg.4379

20. ATP:cobinamide Cobeta-adenosyltransferase, EC 2.5.1.17
   ATP + H+ + Cobinamide <=> Triphosphate + Adenosyl cobinamide  (cytosol_0)
   Genes: fig|287.6645.peg.4379

21. adenosylcobyric acid:(R)-1-aminopropan-2-ol ligase (ADP-forming), EC 6.3.1.10
   ATP + 1-Aminopropan-2-ol + Adenosylcobyric acid <=> ADP + Phosphate + H+ + Adenosyl cobinamide  (cytosol_0)
   Genes: fig|287.6645.peg.4376

22. adenosylcobyric acid synthase (glutamine-hydrolysing), EC 6.3.5.10
   4 H2O + 4 ATP + 4 L-Glutamine + Adenosyl cobyrinate diamide <=> 4 ADP + 4 Phosphate + 4 L-Glutamate + 4 H+ + Adenosylcobyric acid  (cytosol_0)
   Genes: fig|287.6645.peg.4374

23. L-Glutamate:tRNA(Glu) ligase (AMP-forming), EC 6.1.1.17, 6.1.1.24
   ATP + L-Glutamate + tRNA-Glu => PPi + AMP + H+ + L-Glutamyl-tRNA-Glu  (cytosol_0)
   Genes: fig|287.6645.peg.1962

24. L glutamate semialdehyde NADP oxidoreductaseL glutamyl tRNAGlu forming, EC 1.2.1.70
   NADPH + H+ + L-Glutamyl-tRNA-Glu <=> NADP + L-Glutamate1-semialdehyde + tRNA-Glu  (cytosol_0)
   Genes: fig|287.6645.peg.5456

25. Nicotinate nucleotide dimethylbenzimidazole phospho D ribosyltransferase, EC 2.4.2.21
   Nicotinate ribonucleotide + Dimethylbenzimidazole <=> H+ + Niacin + alpha-Ribazole 5'-phosphate  (cytosol_0)
   Genes: fig|287.6645.peg.4372

26. alpha-ribazole 5-phosphate phosphatase, EC 3.1.3.73
   H2O + alpha-Ribazole 5'-phosphate => Phosphate + alpha-Ribazole  (cytosol_0)
   Genes: fig|287.6645.peg.4371

27. Precorrin 8X 11,12-methylmutase, EC 5.4.1.2, 5.4.99.61
   3 H+ + Precorrin 8 <=> Hydrogenobyrinate  (cytosol_0)
   Genes: fig|287.6645.peg.6269

28. Fe(II):oxygen oxidoreductase, EC 1.16.3.1
   4 fe3 + 2 H2O => 4 H+ + 4 Fe2+ + O2  (cytosol_0)
   Genes: unknown gene

29. S-Adenosyl-L-methionine:uroporphyrin-III C-methyltransferase, EC 4.99.1.4
   Sirohydrochlorin + Fe2+ => Siroheme + 2 H+  (cytosol_0)
   Genes: unknown gene

30. S-Adenosyl-L-methionine:uroporphyrin-III C-methyltransferase, EC 1.3.1.76
   Precorrin 2 + NAD => NADH + 2 H+ + Sirohydrochlorin  (cytosol_0)
   Genes: unknown gene